# Metabolic pathways - Jatropha curcas (Barbados nut) (part 1 of 13)
KEGG pathway jcu01100
Organism: Jatropha curcas (Barbados nut) (Eukaryotes > Plants > Eudicots > Spurge family)
Derived from the reference map by orthology, which does not show that the pathway is active here.
Class: Pathway map

[Fatty acid biosynthesis, elongation (module M00083, complete in this genome)]
1. Acetyl-[acyl-carrier protein] + Malonyl-[acyl-carrier protein] <=> Acetoacetyl-[acp]. Acetyl-[acyl-carrier protein] + Malonyl-[acyl-carrier protein] <=> Acetoacetyl-[acp] + CO2 + Acyl-carrier protein (R04355, EC 2.3.1.179). Catalysed by 3-oxoacyl-[acyl-carrier-protein] synthase II: KASI (105633975), FAB1 (105638018), 105640881, 105645646.
2. Acetoacetyl-[acp] <=> (3R)-3-Hydroxybutanoyl-[acyl-carrier protein]. (3R)-3-Hydroxybutanoyl-[acyl-carrier protein] + NADP+ <=> Acetoacetyl-[acp] + NADPH + H+ (R04533, EC 1.1.1.100). Catalysed by 3-oxoacyl-[acyl-carrier protein] reductase: 105632642, 105632643, 105640730, 105644771, 105650403.
3. (3R)-3-Hydroxybutanoyl-[acyl-carrier protein] <=> But-2-enoyl-[acyl-carrier protein]. (3R)-3-Hydroxybutanoyl-[acyl-carrier protein] <=> But-2-enoyl-[acyl-carrier protein] + H2O (R04428, EC 4.2.1.59). Catalysed by 3-hydroxyacyl-[acyl-carrier-protein] dehydratase: 105645386.
4. But-2-enoyl-[acyl-carrier protein] <=> Butyryl-[acp]. Butyryl-[acp] + NAD+ <=> But-2-enoyl-[acyl-carrier protein] + NADH + H+ (R04429, EC 1.3.1.9). Catalysed by enoyl-[acyl-carrier protein] reductase I: 105634472, 105646511. Alternatively: Butyryl-[acp] + NADP+ <=> But-2-enoyl-[acyl-carrier protein] + NADPH + H+ (R04430, EC 1.3.1.10, 1.3.1.-). Catalysed by enoyl-[acyl-carrier protein] reductase I: 105634472, 105646511; mitochondrial enoyl-[acyl-carrier protein] reductase / trans-2-enoyl-CoA reductase: 105628169.
5. Butyryl-[acp] + Malonyl-[acyl-carrier protein] <=> 3-Oxohexanoyl-[acp]. Butyryl-[acp] + Malonyl-[acyl-carrier protein] <=> 3-Oxohexanoyl-[acp] + CO2 + Acyl-carrier protein (R04952, EC 2.3.1.179). Catalysed by 3-oxoacyl-[acyl-carrier-protein] synthase II: KASI, FAB1, 105640881, 105645646.
6. 3-Oxohexanoyl-[acp] <=> (3R)-3-Hydroxyhexanoyl-[acyl-carrier protein]. (3R)-3-Hydroxyhexanoyl-[acyl-carrier protein] + NADP+ <=> 3-Oxohexanoyl-[acp] + NADPH + H+ (R04953, EC 1.1.1.100). Catalysed by 3-oxoacyl-[acyl-carrier protein] reductase: 105632642, 105632643, 105640730, 105644771, 105650403.
7. (3R)-3-Hydroxyhexanoyl-[acyl-carrier protein] <=> trans-Hex-2-enoyl-[acp]. (3R)-3-Hydroxyhexanoyl-[acyl-carrier protein] <=> trans-Hex-2-enoyl-[acp] + H2O (R04954, EC 4.2.1.59). Catalysed by 3-hydroxyacyl-[acyl-carrier-protein] dehydratase: 105645386.
8. trans-Hex-2-enoyl-[acp] <=> Hexanoyl-[acp]. Hexanoyl-[acp] + NAD+ <=> trans-Hex-2-enoyl-[acp] + NADH + H+ (R04955, EC 1.3.1.9). Catalysed by enoyl-[acyl-carrier protein] reductase I: 105634472, 105646511. Alternatively: Hexanoyl-[acp] + NADP+ <=> trans-Hex-2-enoyl-[acp] + NADPH + H+ (R04956, EC 1.3.1.10, 1.3.1.-). Catalysed by enoyl-[acyl-carrier protein] reductase I: 105634472, 105646511; mitochondrial enoyl-[acyl-carrier protein] reductase / trans-2-enoyl-CoA reductase: 105628169.
9. Hexanoyl-[acp] + Malonyl-[acyl-carrier protein] <=> 3-Oxooctanoyl-[acp]. Hexanoyl-[acp] + Malonyl-[acyl-carrier protein] <=> 3-Oxooctanoyl-[acp] + CO2 + Acyl-carrier protein (R04957, EC 2.3.1.179). Catalysed by 3-oxoacyl-[acyl-carrier-protein] synthase II: KASI, FAB1, 105640881, 105645646.
10. 3-Oxooctanoyl-[acp] <=> (3R)-3-Hydroxyoctanoyl-[acyl-carrier protein]. (3R)-3-Hydroxyoctanoyl-[acyl-carrier protein] + NADP+ <=> 3-Oxooctanoyl-[acp] + NADPH + H+ (R04536, EC 1.1.1.100). Catalysed by 3-oxoacyl-[acyl-carrier protein] reductase: 105632642, 105632643, 105640730, 105644771, 105650403.
11. (3R)-3-Hydroxyoctanoyl-[acyl-carrier protein] <=> trans-Oct-2-enoyl-[acp]. (3R)-3-Hydroxyoctanoyl-[acyl-carrier protein] <=> trans-Oct-2-enoyl-[acp] + H2O (R04537, EC 4.2.1.59). Catalysed by 3-hydroxyacyl-[acyl-carrier-protein] dehydratase: 105645386.
12. trans-Oct-2-enoyl-[acp] <=> Octanoyl-[acp]. Octanoyl-[acp] + NAD+ <=> trans-Oct-2-enoyl-[acp] + NADH + H+ (R04958, EC 1.3.1.9). Catalysed by enoyl-[acyl-carrier protein] reductase I: 105634472, 105646511. Alternatively: Octanoyl-[acp] + NADP+ <=> trans-Oct-2-enoyl-[acp] + NADPH + H+ (R04959, EC 1.3.1.10, 1.3.1.-). Catalysed by enoyl-[acyl-carrier protein] reductase I: 105634472, 105646511; mitochondrial enoyl-[acyl-carrier protein] reductase / trans-2-enoyl-CoA reductase: 105628169.
13. Octanoyl-[acp] + Malonyl-[acyl-carrier protein] <=> 3-Oxodecanoyl-[acp]. Octanoyl-[acp] + Malonyl-[acyl-carrier protein] <=> 3-Oxodecanoyl-[acp] + CO2 + Acyl-carrier protein (R04960, EC 2.3.1.179). Catalysed by 3-oxoacyl-[acyl-carrier-protein] synthase II: KASI, FAB1, 105640881, 105645646.
14. 3-Oxodecanoyl-[acp] <=> (3R)-3-Hydroxydecanoyl-[acyl-carrier protein]. (3R)-3-Hydroxydecanoyl-[acyl-carrier protein] + NADP+ <=> 3-Oxodecanoyl-[acp] + NADPH (R04534, EC 1.1.1.100). Catalysed by 3-oxoacyl-[acyl-carrier protein] reductase: 105632642, 105632643, 105640730, 105644771, 105650403.
15. (3R)-3-Hydroxydecanoyl-[acyl-carrier protein] <=> trans-Dec-2-enoyl-[acp]. (3R)-3-Hydroxydecanoyl-[acyl-carrier protein] <=> trans-Dec-2-enoyl-[acp] + H2O (R04535, EC 4.2.1.59). Catalysed by 3-hydroxyacyl-[acyl-carrier-protein] dehydratase: 105645386.
16. trans-Dec-2-enoyl-[acp] <=> Decanoyl-[acp]. Decanoyl-[acp] + NAD+ <=> trans-Dec-2-enoyl-[acp] + NADH + H+ (R04961, EC 1.3.1.9). Catalysed by enoyl-[acyl-carrier protein] reductase I: 105634472, 105646511. Alternatively: Decanoyl-[acp] + NADP+ <=> trans-Dec-2-enoyl-[acp] + NADPH + H+ (R04962, EC 1.3.1.10, 1.3.1.-). Catalysed by enoyl-[acyl-carrier protein] reductase I: 105634472, 105646511; mitochondrial enoyl-[acyl-carrier protein] reductase / trans-2-enoyl-CoA reductase: 105628169.
17. Decanoyl-[acp] + Malonyl-[acyl-carrier protein] <=> 3-Oxododecanoyl-[acp]. Decanoyl-[acp] + Malonyl-[acyl-carrier protein] <=> 3-Oxododecanoyl-[acp] + CO2 + Acyl-carrier protein (R04963, EC 2.3.1.179). Catalysed by 3-oxoacyl-[acyl-carrier-protein] synthase II: KASI, FAB1, 105640881, 105645646.
18. 3-Oxododecanoyl-[acp] <=> (3R)-3-Hydroxydodecanoyl-[acyl-carrier protein]. (3R)-3-Hydroxydodecanoyl-[acyl-carrier protein] + NADP+ <=> 3-Oxododecanoyl-[acp] + NADPH + H+ (R04964, EC 1.1.1.100). Catalysed by 3-oxoacyl-[acyl-carrier protein] reductase: 105632642, 105632643, 105640730, 105644771, 105650403.
19. (3R)-3-Hydroxydodecanoyl-[acyl-carrier protein] <=> trans-Dodec-2-enoyl-[acp]. (3R)-3-Hydroxydodecanoyl-[acyl-carrier protein] <=> trans-Dodec-2-enoyl-[acp] + H2O (R04965, EC 4.2.1.59). Catalysed by 3-hydroxyacyl-[acyl-carrier-protein] dehydratase: 105645386.
20. trans-Dodec-2-enoyl-[acp] <=> Dodecanoyl-[acyl-carrier protein]. Dodecanoyl-[acyl-carrier protein] + NAD+ <=> trans-Dodec-2-enoyl-[acp] + NADH + H+ (R04724, EC 1.3.1.9). Catalysed by enoyl-[acyl-carrier protein] reductase I: 105634472, 105646511. Alternatively: Dodecanoyl-[acyl-carrier protein] + NADP+ <=> trans-Dodec-2-enoyl-[acp] + NADPH + H+ (R04725, EC 1.3.1.10, 1.3.1.-). Catalysed by enoyl-[acyl-carrier protein] reductase I: 105634472, 105646511; mitochondrial enoyl-[acyl-carrier protein] reductase / trans-2-enoyl-CoA reductase: 105628169.
21. Dodecanoyl-[acyl-carrier protein] + Malonyl-[acyl-carrier protein] <=> 3-Oxotetradecanoyl-[acp]. Dodecanoyl-[acyl-carrier protein] + Malonyl-[acyl-carrier protein] <=> 3-Oxotetradecanoyl-[acp] + CO2 + Acyl-carrier protein (R04726, EC 2.3.1.179). Catalysed by 3-oxoacyl-[acyl-carrier-protein] synthase II: KASI, FAB1, 105640881, 105645646.
22. 3-Oxotetradecanoyl-[acp] <=> (3R)-3-Hydroxytetradecanoyl-[acyl-carrier protein]. (3R)-3-Hydroxytetradecanoyl-[acyl-carrier protein] + NADP+ <=> 3-Oxotetradecanoyl-[acp] + NADPH + H+ (R04566, EC 1.1.1.100). Catalysed by 3-oxoacyl-[acyl-carrier protein] reductase: 105632642, 105632643, 105640730, 105644771, 105650403.
23. (3R)-3-Hydroxytetradecanoyl-[acyl-carrier protein] <=> trans-Tetradec-2-enoyl-[acp]. (3R)-3-Hydroxytetradecanoyl-[acyl-carrier protein] <=> trans-Tetradec-2-enoyl-[acp] + H2O (R04568, EC 4.2.1.59). Catalysed by 3-hydroxyacyl-[acyl-carrier-protein] dehydratase: 105645386.
24. trans-Tetradec-2-enoyl-[acp] <=> Tetradecanoyl-[acp]. Tetradecanoyl-[acp] + NAD+ <=> trans-Tetradec-2-enoyl-[acp] + NADH + H+ (R04966, EC 1.3.1.9). Catalysed by enoyl-[acyl-carrier protein] reductase I: 105634472, 105646511. Alternatively: Tetradecanoyl-[acp] + NADP+ <=> trans-Tetradec-2-enoyl-[acp] + NADPH + H+ (R04967, EC 1.3.1.10, 1.3.1.-). Catalysed by enoyl-[acyl-carrier protein] reductase I: 105634472, 105646511; mitochondrial enoyl-[acyl-carrier protein] reductase / trans-2-enoyl-CoA reductase: 105628169.
25. Tetradecanoyl-[acp] + Malonyl-[acyl-carrier protein] <=> 3-Oxohexadecanoyl-[acp]. Tetradecanoyl-[acp] + Malonyl-[acyl-carrier protein] <=> 3-Oxohexadecanoyl-[acp] + CO2 + Acyl-carrier protein (R04968, EC 2.3.1.179). Catalysed by 3-oxoacyl-[acyl-carrier-protein] synthase II: KASI, FAB1, 105640881, 105645646.
26. 3-Oxohexadecanoyl-[acp] <=> (3R)-3-Hydroxypalmitoyl-[acyl-carrier protein]. (3R)-3-Hydroxypalmitoyl-[acyl-carrier protein] + NADP+ <=> 3-Oxohexadecanoyl-[acp] + NADPH + H+ (R04543, EC 1.1.1.100). Catalysed by 3-oxoacyl-[acyl-carrier protein] reductase: 105632642, 105632643, 105640730, 105644771, 105650403.
27. (3R)-3-Hydroxypalmitoyl-[acyl-carrier protein] <=> trans-Hexadec-2-enoyl-[acp]. (3R)-3-Hydroxypalmitoyl-[acyl-carrier protein] <=> trans-Hexadec-2-enoyl-[acp] + H2O (R04544, EC 4.2.1.59). Catalysed by 3-hydroxyacyl-[acyl-carrier-protein] dehydratase: 105645386.
28. trans-Hexadec-2-enoyl-[acp] <=> Hexadecanoyl-[acp]. Hexadecanoyl-[acp] + NAD+ <=> trans-Hexadec-2-enoyl-[acp] + NADH + H+ (R04969, EC 1.3.1.9). Catalysed by enoyl-[acyl-carrier protein] reductase I: 105634472, 105646511. Alternatively: Hexadecanoyl-[acp] + NADP+ <=> trans-Hexadec-2-enoyl-[acp] + NADPH + H+ (R04970, EC 1.3.1.10, 1.3.1.-). Catalysed by enoyl-[acyl-carrier protein] reductase I: 105634472, 105646511; mitochondrial enoyl-[acyl-carrier protein] reductase / trans-2-enoyl-CoA reductase: 105628169.

[beta-Oxidation (module M00087, complete in this genome)]
1. Palmitoyl-CoA <=> trans-Hexadec-2-enoyl-CoA. Palmitoyl-CoA + FAD <=> trans-Hexadec-2-enoyl-CoA + FADH2 (R01279, EC 1.3.3.6, 1.3.8.7). Catalysed by acyl-CoA oxidase: 105632296, ACX4 (105646577), ACX2 (105650786); acyl-CoA dehydrogenase: IBR3 (105643467).
2. trans-Hexadec-2-enoyl-CoA <=> (S)-3-Hydroxyhexadecanoyl-CoA. (S)-3-Hydroxyhexadecanoyl-CoA <=> trans-Hexadec-2-enoyl-CoA + H2O (R04738, EC 4.2.1.17). Catalysed by enoyl-CoA hydratase: 105636694, ECHIA (105643530); enoyl-CoA hydratase/3-hydroxyacyl-CoA dehydrogenase: AIM1 (105637741), MFP2 (105643451).
3. (S)-3-Hydroxyhexadecanoyl-CoA <=> 3-Oxopalmitoyl-CoA. (S)-3-Hydroxyhexadecanoyl-CoA + NAD+ <=> 3-Oxopalmitoyl-CoA + NADH + H+ (R04737, EC 1.1.1.211, 1.1.1.35). Catalysed by enoyl-CoA hydratase/3-hydroxyacyl-CoA dehydrogenase: AIM1, MFP2.
4. 3-Oxopalmitoyl-CoA <=> Tetradecanoyl-CoA + Acetyl-CoA. Tetradecanoyl-CoA + Acetyl-CoA <=> CoA + 3-Oxopalmitoyl-CoA (R03991, EC 2.3.1.16). Catalysed by acetyl-CoA acyltransferase 1: 105644420, 105650375.
5. Tetradecanoyl-CoA <=> trans-Tetradec-2-enoyl-CoA. Tetradecanoyl-CoA + FAD <=> trans-Tetradec-2-enoyl-CoA + FADH2 (R03990, EC 1.3.3.6, 1.3.8.7). Catalysed by acyl-CoA oxidase: 105632296, ACX4, ACX2; acyl-CoA dehydrogenase: IBR3.
6. trans-Tetradec-2-enoyl-CoA <=> (S)-3-Hydroxytetradecanoyl-CoA. (S)-3-Hydroxytetradecanoyl-CoA <=> trans-Tetradec-2-enoyl-CoA + H2O (R04740, EC 4.2.1.17). Catalysed by enoyl-CoA hydratase: 105636694, ECHIA; enoyl-CoA hydratase/3-hydroxyacyl-CoA dehydrogenase: AIM1, MFP2.
7. (S)-3-Hydroxytetradecanoyl-CoA <=> 3-Oxotetradecanoyl-CoA. (S)-3-Hydroxytetradecanoyl-CoA + NAD+ <=> 3-Oxotetradecanoyl-CoA + NADH (R04739, EC 1.1.1.211, 1.1.1.35). Catalysed by enoyl-CoA hydratase/3-hydroxyacyl-CoA dehydrogenase: AIM1, MFP2.
8. 3-Oxotetradecanoyl-CoA <=> Lauroyl-CoA + Acetyl-CoA. Lauroyl-CoA + Acetyl-CoA <=> CoA + 3-Oxotetradecanoyl-CoA (R03858, EC 2.3.1.16). Catalysed by acetyl-CoA acyltransferase 1: 105644420, 105650375.
9. Lauroyl-CoA <=> 2-trans-Dodecenoyl-CoA. Lauroyl-CoA + FAD <=> 2-trans-Dodecenoyl-CoA + FADH2 (R03857, EC 1.3.3.6, 1.3.8.7). Catalysed by acyl-CoA oxidase: 105632296, ACX4, ACX2; acyl-CoA dehydrogenase: IBR3.
10. 2-trans-Dodecenoyl-CoA <=> (S)-3-Hydroxydodecanoyl-CoA. (S)-3-Hydroxydodecanoyl-CoA <=> 2-trans-Dodecenoyl-CoA + H2O (R04170, EC 4.2.1.17). Catalysed by enoyl-CoA hydratase: 105636694, ECHIA; enoyl-CoA hydratase/3-hydroxyacyl-CoA dehydrogenase: AIM1, MFP2.
11. (S)-3-Hydroxydodecanoyl-CoA <=> 3-Oxododecanoyl-CoA. (S)-3-Hydroxydodecanoyl-CoA + NAD+ <=> 3-Oxododecanoyl-CoA + NADH + H+ (R04741, EC 1.1.1.211, 1.1.1.35). Catalysed by enoyl-CoA hydratase/3-hydroxyacyl-CoA dehydrogenase: AIM1, MFP2.
12. 3-Oxododecanoyl-CoA <=> Decanoyl-CoA + Acetyl-CoA. Decanoyl-CoA + Acetyl-CoA <=> CoA + 3-Oxododecanoyl-CoA (R04742, EC 2.3.1.16). Catalysed by acetyl-CoA acyltransferase 1: 105644420, 105650375.
13. Decanoyl-CoA <=> trans-Dec-2-enoyl-CoA. Decanoyl-CoA + FAD <=> trans-Dec-2-enoyl-CoA + FADH2 (R04754, EC 1.3.3.6, 1.3.8.7). Catalysed by acyl-CoA oxidase: 105632296, ACX4, ACX2; acyl-CoA dehydrogenase: IBR3.
14. trans-Dec-2-enoyl-CoA <=> (S)-Hydroxydecanoyl-CoA. (S)-Hydroxydecanoyl-CoA <=> trans-Dec-2-enoyl-CoA + H2O (R04744, EC 4.2.1.17). Catalysed by enoyl-CoA hydratase: 105636694, ECHIA; enoyl-CoA hydratase/3-hydroxyacyl-CoA dehydrogenase: AIM1, MFP2.
15. (S)-Hydroxydecanoyl-CoA <=> 3-Oxodecanoyl-CoA. (S)-Hydroxydecanoyl-CoA + NAD+ <=> 3-Oxodecanoyl-CoA + NADH + H+ (R04743, EC 1.1.1.211, 1.1.1.35). Catalysed by enoyl-CoA hydratase/3-hydroxyacyl-CoA dehydrogenase: AIM1, MFP2.
16. 3-Oxodecanoyl-CoA <=> Octanoyl-CoA + Acetyl-CoA. Octanoyl-CoA + Acetyl-CoA <=> CoA + 3-Oxodecanoyl-CoA (R03778, EC 2.3.1.16). Catalysed by acetyl-CoA acyltransferase 1: 105644420, 105650375.
17. Octanoyl-CoA <=> trans-Oct-2-enoyl-CoA. Octanoyl-CoA + FAD <=> trans-Oct-2-enoyl-CoA + FADH2 (R03777, EC 1.3.3.6, 1.3.8.7). Catalysed by acyl-CoA oxidase: 105632296, ACX4, ACX2; acyl-CoA dehydrogenase: IBR3.
18. trans-Oct-2-enoyl-CoA <=> (S)-3-Hydroxyoctanoyl-CoA. (S)-3-Hydroxyoctanoyl-CoA <=> trans-Oct-2-enoyl-CoA + H2O (R04746, EC 4.2.1.17). Catalysed by enoyl-CoA hydratase: 105636694, ECHIA; enoyl-CoA hydratase/3-hydroxyacyl-CoA dehydrogenase: AIM1, MFP2.
19. (S)-3-Hydroxyoctanoyl-CoA <=> 3-Oxooctanoyl-CoA. (S)-3-Hydroxyoctanoyl-CoA + NAD+ <=> 3-Oxooctanoyl-CoA + NADH + H+ (R04745, EC 1.1.1.211, 1.1.1.35). Catalysed by enoyl-CoA hydratase/3-hydroxyacyl-CoA dehydrogenase: AIM1, MFP2.
20. 3-Oxooctanoyl-CoA <=> Hexanoyl-CoA + Acetyl-CoA. Hexanoyl-CoA + Acetyl-CoA <=> CoA + 3-Oxooctanoyl-CoA (R04747, EC 2.3.1.16). Catalysed by acetyl-CoA acyltransferase 1: 105644420, 105650375.
21. Hexanoyl-CoA <=> trans-Hex-2-enoyl-CoA. Hexanoyl-CoA + FAD <=> trans-Hex-2-enoyl-CoA + FADH2 (R04751, EC 1.3.3.6, 1.3.8.7). Catalysed by acyl-CoA oxidase: 105632296, ACX4, ACX2; acyl-CoA dehydrogenase: IBR3.
22. trans-Hex-2-enoyl-CoA <=> (S)-Hydroxyhexanoyl-CoA. (S)-Hydroxyhexanoyl-CoA <=> trans-Hex-2-enoyl-CoA + H2O (R04749, EC 4.2.1.17). Catalysed by enoyl-CoA hydratase: 105636694, ECHIA; enoyl-CoA hydratase/3-hydroxyacyl-CoA dehydrogenase: AIM1, MFP2.
23. (S)-Hydroxyhexanoyl-CoA <=> 3-Oxohexanoyl-CoA. (S)-Hydroxyhexanoyl-CoA + NAD+ <=> 3-Oxohexanoyl-CoA + NADH + H+ (R04748, EC 1.1.1.211, 1.1.1.35). Catalysed by enoyl-CoA hydratase/3-hydroxyacyl-CoA dehydrogenase: AIM1, MFP2.
24. 3-Oxohexanoyl-CoA <=> Butanoyl-CoA + Acetyl-CoA. Acetyl-CoA + Butanoyl-CoA <=> CoA + 3-Oxohexanoyl-CoA (R01177, EC 2.3.1.16, 2.3.1.9). Catalysed by acetyl-CoA C-acetyltransferase: AACT1 (105636201); acetyl-CoA acyltransferase 1: 105644420, 105650375.
25. Butanoyl-CoA <=> Crotonoyl-CoA. Butanoyl-CoA + FAD <=> FADH2 + Crotonoyl-CoA (R01175, EC 1.3.3.6, 1.3.8.7). Catalysed by acyl-CoA oxidase: 105632296, ACX4, ACX2; acyl-CoA dehydrogenase: IBR3.
26. Crotonoyl-CoA <=> (S)-3-Hydroxybutanoyl-CoA. (S)-3-Hydroxybutanoyl-CoA <=> Crotonoyl-CoA + H2O (R03026, EC 4.2.1.17). Catalysed by enoyl-CoA hydratase: 105636694, ECHIA; enoyl-CoA hydratase/3-hydroxyacyl-CoA dehydrogenase: AIM1, MFP2.
27. (S)-3-Hydroxybutanoyl-CoA <=> Acetoacetyl-CoA. (S)-3-Hydroxybutanoyl-CoA + NAD+ <=> Acetoacetyl-CoA + NADH + H+ (R01975, EC 1.1.1.35). Catalysed by enoyl-CoA hydratase/3-hydroxyacyl-CoA dehydrogenase: AIM1, MFP2.
28. Acetoacetyl-CoA <=> Acetyl-CoA. 2 Acetyl-CoA <=> CoA + Acetoacetyl-CoA (R00238, EC 2.3.1.16, 2.3.1.9). Catalysed by acetyl-CoA C-acetyltransferase: AACT1; acetyl-CoA acyltransferase 1: 105644420, 105650375.

[Jasmonic acid biosynthesis (module M00113, complete in this genome)]
1. (9Z,12Z,15Z)-Octadecatrienoic acid <=> 13(S)-HPOT. (9Z,12Z,15Z)-Octadecatrienoic acid + Oxygen <=> 13(S)-HPOT (R07869, EC 1.13.11.12). Catalysed by lipoxygenase: 105628660, LOX4 (105631383), 105644143, 105650485, 105650487, LOX6 (119369051).
2. 13(S)-HPOT <=> (9Z,15Z)-(13S)-12,13-Epoxyoctadeca-9,11,15-trienoic acid. 13(S)-HPOT <=> (9Z,15Z)-(13S)-12,13-Epoxyoctadeca-9,11,15-trienoic acid + H2O (R07863, EC 4.2.1.92). Catalysed by hydroperoxide dehydratase: 105631749, AOS (105633722).
3. (9Z,15Z)-(13S)-12,13-Epoxyoctadeca-9,11,15-trienoic acid <=> (9S,13S,15Z)-12-Oxophyto-10,15-dienoate (R03402, EC 5.3.99.6). Catalysed by allene oxide cyclase: AOC (105638701), AOC4 (105641985).
4. (9S,13S,15Z)-12-Oxophyto-10,15-dienoate <=> (9S,13S,15Z)-12-Oxo-10,11-dihydrophyto-15-enoate. (9S,13S,15Z)-12-Oxo-10,11-dihydrophyto-15-enoate + NADP+ <=> (9S,13S,15Z)-12-Oxophyto-10,15-dienoate + NADPH + H+ (R03401, EC 1.3.1.42). Catalysed by 12-oxophytodienoic acid reductase: 105637953, 105638249, 105640522.
5. (9S,13S,15Z)-12-Oxo-10,11-dihydrophyto-15-enoate <=> OPC8-CoA. ATP + (9S,13S,15Z)-12-Oxo-10,11-dihydrophyto-15-enoate + CoA <=> AMP + Diphosphate + OPC8-CoA (R07887, EC 6.2.1.-). Catalysed by OPC-8:0 CoA ligase 1: 105635256, 105648644.
6. OPC8-CoA <=> trans-2-Enoyl-OPC8-CoA. OPC8-CoA + FAD <=> trans-2-Enoyl-OPC8-CoA + FADH2 (R07888, EC 1.3.3.6). Catalysed by acyl-CoA oxidase: 105632296, ACX4, ACX2.
7. trans-2-Enoyl-OPC8-CoA => 3-Oxo-OPC8-CoA. 3-Hydroxy-OPC8-CoA <=> trans-2-Enoyl-OPC8-CoA + H2O (R07889, EC 4.2.1.17). Catalysed by enoyl-CoA hydratase/3-hydroxyacyl-CoA dehydrogenase: AIM1, MFP2. Alternatively: 3-Hydroxy-OPC8-CoA + NAD+ <=> 3-Oxo-OPC8-CoA + NADH + H+ (R07890, EC 1.1.1.211, 1.1.1.35). Catalysed by enoyl-CoA hydratase/3-hydroxyacyl-CoA dehydrogenase: AIM1, MFP2.
8. 3-Oxo-OPC8-CoA <=> OPC6-CoA. OPC6-CoA + Acetyl-CoA <=> CoA + 3-Oxo-OPC8-CoA (R07891, EC 2.3.1.16). Catalysed by acetyl-CoA acyltransferase 1: 105644420, 105650375.
9. OPC6-CoA <=> trans-2-Enoyl-OPC6-CoA. OPC6-CoA + FAD <=> trans-2-Enoyl-OPC6-CoA + FADH2 (R07892, EC 1.3.3.6). Catalysed by acyl-CoA oxidase: 105632296, ACX4, ACX2.
10. trans-2-Enoyl-OPC6-CoA => 3-Oxo-OPC6-CoA. 3-Hydroxy-OPC6-CoA <=> trans-2-Enoyl-OPC6-CoA + H2O (R07893, EC 4.2.1.17). Catalysed by enoyl-CoA hydratase/3-hydroxyacyl-CoA dehydrogenase: AIM1, MFP2. Alternatively: 3-Hydroxy-OPC6-CoA + NAD+ <=> 3-Oxo-OPC6-CoA + NADH + H+ (R07894, EC 1.1.1.211, 1.1.1.35). Catalysed by enoyl-CoA hydratase/3-hydroxyacyl-CoA dehydrogenase: AIM1, MFP2.
11. 3-Oxo-OPC6-CoA <=> OPC4-CoA. OPC4-CoA + Acetyl-CoA <=> CoA + 3-Oxo-OPC6-CoA (R07895, EC 2.3.1.16). Catalysed by acetyl-CoA acyltransferase 1: 105644420, 105650375.
12. OPC4-CoA <=> trans-2-Enoyl-OPC4-CoA. OPC4-CoA + FAD <=> trans-2-Enoyl-OPC4-CoA + FADH2 (R07896, EC 1.3.3.6). Catalysed by acyl-CoA oxidase: 105632296, ACX4, ACX2.
13. trans-2-Enoyl-OPC4-CoA => 3-Oxo-OPC4-CoA. 3-Hydroxy-OPC4-CoA <=> trans-2-Enoyl-OPC4-CoA + H2O (R07897, EC 4.2.1.17). Catalysed by enoyl-CoA hydratase/3-hydroxyacyl-CoA dehydrogenase: AIM1, MFP2. Alternatively: 3-Hydroxy-OPC4-CoA + NAD+ <=> 3-Oxo-OPC4-CoA + NADH + H+ (R07898, EC 1.1.1.211, 1.1.1.35). Catalysed by enoyl-CoA hydratase/3-hydroxyacyl-CoA dehydrogenase: AIM1, MFP2.
14. 3-Oxo-OPC4-CoA <=> (+)-7-Isojasmonic acid CoA. (+)-7-Isojasmonic acid CoA + Acetyl-CoA <=> CoA + 3-Oxo-OPC4-CoA (R07899, EC 2.3.1.16). Catalysed by acetyl-CoA acyltransferase 1: 105644420, 105650375.
15. (+)-7-Isojasmonic acid CoA <=> (+)-7-Isojasmonic acid. Reaction R07902. No gene is listed for this step.

[Reductive pentose phosphate cycle (Calvin cycle) (module M00165, complete in this genome)]
1. CO2 + D-Ribulose 1,5-bisphosphate <=> 3-Phospho-D-glycerate. D-Ribulose 1,5-bisphosphate + CO2 + H2O <=> 2 3-Phospho-D-glycerate (R00024, EC 4.1.1.39). Catalysed by ribulose-bisphosphate carboxylase large chain: 119369516, 119369545, 119369688, 119370675, rbcL (7564870); ribulose-bisphosphate carboxylase small chain: 105635578, 105642030, 105650677.
2. 3-Phospho-D-glycerate <=> 3-Phospho-D-glyceroyl phosphate. ATP + 3-Phospho-D-glycerate <=> ADP + 3-Phospho-D-glyceroyl phosphate (R01512, EC 2.7.2.3). Catalysed by phosphoglycerate kinase: 105646161, 105646162.
3. 3-Phospho-D-glyceroyl phosphate <=> D-Glyceraldehyde 3-phosphate. D-Glyceraldehyde 3-phosphate + Orthophosphate + NAD+ <=> 3-Phospho-D-glyceroyl phosphate + NADH + H+ (R01061, EC 1.2.1.12). Catalysed by glyceraldehyde 3-phosphate dehydrogenase (phosphorylating): 105633183, 105640236, 105644775, 105646156. Alternatively: D-Glyceraldehyde 3-phosphate + Orthophosphate + NADP+ <=> 3-Phospho-D-glyceroyl phosphate + NADPH + H+ (R01063, EC 1.2.1.13). Catalysed by glyceraldehyde-3-phosphate dehydrogenase (NADP+) (phosphorylating): GAPA-2 (105630249), GAPB (105635196).
4. D-Glyceraldehyde 3-phosphate <=> Glycerone phosphate (R01015, EC 5.3.1.1). Catalysed by triosephosphate isomerase (TIM): 105637153, TIM (105643783), TPI (105647635).
5. D-Glyceraldehyde 3-phosphate + Glycerone phosphate <=> D-Fructose 1,6-bisphosphate. D-Fructose 1,6-bisphosphate <=> Glycerone phosphate + D-Glyceraldehyde 3-phosphate (R01068, EC 4.1.2.13). Catalysed by fructose-bisphosphate aldolase, class I: 105629454, PDE345 (105636913), 105637370, 105639139, FBA1 (105643837).
6. D-Fructose 1,6-bisphosphate <=> D-Fructose 6-phosphate. D-Fructose 1,6-bisphosphate + H2O <=> D-Fructose 6-phosphate + Orthophosphate (R00762, EC 3.1.3.11). Catalysed by fructose-1,6-bisphosphatase I: FBP (105629115), 105641442, HCEF1 (105646664).
7. D-Fructose 6-phosphate + D-Glyceraldehyde 3-phosphate <=> D-Erythrose 4-phosphate + D-Xylulose 5-phosphate (R01067, EC 2.2.1.1). Catalysed by transketolase: 105643137.
8. D-Erythrose 4-phosphate + Glycerone phosphate <=> Sedoheptulose 1,7-bisphosphate. Sedoheptulose 1,7-bisphosphate <=> Glycerone phosphate + D-Erythrose 4-phosphate (R01829, EC 4.1.2.13). Catalysed by fructose-bisphosphate aldolase, class I: 105629454, PDE345, 105637370, 105639139, FBA1.
9. From the product of step 7: D-Erythrose 4-phosphate + D-Fructose 6-phosphate <=> Sedoheptulose 7-phosphate + D-Glyceraldehyde 3-phosphate. Sedoheptulose 7-phosphate + D-Glyceraldehyde 3-phosphate <=> D-Erythrose 4-phosphate + D-Fructose 6-phosphate (R08575, EC 2.2.1.2). Catalysed by transaldolase: 105645988, TRA2 (105647294).
10. From the product of step 8: Sedoheptulose 1,7-bisphosphate <=> Sedoheptulose 7-phosphate. Sedoheptulose 1,7-bisphosphate + H2O <=> Sedoheptulose 7-phosphate + Orthophosphate (R01845, EC 3.1.3.37). Catalysed by sedoheptulose-bisphosphatase: SBPASE (105646676).
11. Sedoheptulose 7-phosphate + D-Glyceraldehyde 3-phosphate <=> D-Ribose 5-phosphate + D-Xylulose 5-phosphate (R01641, EC 2.2.1.1). Catalysed by transketolase: 105643137.
12. D-Ribose 5-phosphate <=> D-Ribulose 5-phosphate (R01056, EC 5.3.1.6). Catalysed by ribose 5-phosphate isomerase A: 105636799, 105636891, 105637196, EMB3119 (105647678).
13. From the product of step 11: D-Xylulose 5-phosphate <=> D-Ribulose 5-phosphate. D-Ribulose 5-phosphate <=> D-Xylulose 5-phosphate (R01529, EC 5.1.3.1). Catalysed by ribulose-phosphate 3-epimerase: 105632774.
14. D-Ribulose 5-phosphate <=> D-Ribulose 1,5-bisphosphate. ATP + D-Ribulose 5-phosphate <=> ADP + D-Ribulose 1,5-bisphosphate (R01523, EC 2.7.1.19). Catalysed by phosphoribulokinase: PRK (105631767).

[Monolignol biosynthesis, phenylalanine/tyrosine => monolignol (module M00039, complete in this genome)]
1. L-Phenylalanine <=> trans-Cinnamate. L-Phenylalanine <=> trans-Cinnamate + Ammonia (R00697, EC 4.3.1.24). Catalysed by phenylalanine ammonia-lyase: 105637929, 105642230, 105642233, 105650921.
2. trans-Cinnamate <=> 4-Coumarate. trans-Cinnamate + [Reduced NADPH---hemoprotein reductase] + Oxygen <=> 4-Coumarate + [Oxidized NADPH---hemoprotein reductase] + H2O (R02253, EC 1.14.14.91). Catalysed by trans-cinnamate 4-monooxygenase: C4H (105638891), 105643707.
3. New starting compound: L-Tyrosine <=> 4-Coumarate. Reaction R00737. No gene is listed for this step.
4. 4-Coumarate <=> p-Coumaroyl-CoA. ATP + 4-Coumarate + CoA <=> AMP + Diphosphate + p-Coumaroyl-CoA (R01616, EC 6.2.1.12). Catalysed by 4-coumarate--CoA ligase: 105628033, 105629481, 105630258, 105634492, 105635600, 105635601, 105640228, 105644777, ACOS5 (105644823), 105649004.
5. p-Coumaroyl-CoA <=> 4-Hydroxycinnamyl aldehyde. 4-Hydroxycinnamyl aldehyde + CoA + NADP+ <=> p-Coumaroyl-CoA + NADPH + H+ (R01615, EC 1.2.1.44). Catalysed by cinnamoyl-CoA reductase: 105630319.
6. 4-Hydroxycinnamyl aldehyde <=> 4-Coumaryl alcohol. 4-Hydroxycinnamyl aldehyde + NADPH + H+ <=> 4-Coumaryl alcohol + NADP+ (R07437, EC 1.1.1.195). Catalysed by cinnamyl-alcohol dehydrogenase: 105635302, 105636594, 105637089, 105639773, 105645150, 105645558; cinnamyl-alcohol dehydrogenase: 105635658, 105635659, 105637132.
7. From the product of step 4: p-Coumaroyl-CoA <=> 4-Coumaroylshikimate. p-Coumaroyl-CoA + Shikimate <=> CoA + 4-Coumaroylshikimate (R02416, EC 2.3.1.133). Catalysed by shikimate O-hydroxycinnamoyltransferase: 105627975, HCT (105630295), 105631637, 105633528, 105633532, 105633533, 105640237, 105641109, 105641133, GLC (105644920), 105644994.
8. 4-Coumaroylshikimate <=> 5-O-Caffeoylshikimic acid. 4-Coumaroylshikimate + [Reduced NADPH---hemoprotein reductase] + Oxygen <=> 5-O-Caffeoylshikimic acid + [Oxidized NADPH---hemoprotein reductase] + H2O (R06582, EC 1.14.14.96). Catalysed by 5-O-(4-coumaroyl)-D-quinate 3'-monooxygenase: CYP98A3 (105636120).
9. 5-O-Caffeoylshikimic acid <=> Caffeoyl-CoA. 5-O-Caffeoylshikimic acid + CoA <=> Caffeoyl-CoA + Shikimate (R07433, EC 2.3.1.133). Catalysed by shikimate O-hydroxycinnamoyltransferase: 105627975, HCT, 105631637, 105633528, 105633532, 105633533, 105640237, 105641109, 105641133, GLC, 105644994.
10. Caffeoyl-CoA <=> Feruloyl-CoA. S-Adenosyl-L-methionine + Caffeoyl-CoA <=> S-Adenosyl-L-homocysteine + Feruloyl-CoA (R01942, EC 2.1.1.104). Catalysed by caffeoyl-CoA O-methyltransferase: 105634141, 105634142, 105634143, 105634145, 105634146, 105634147, 105637791, 105639727, 105639981, 105646284.
11. Feruloyl-CoA <=> Coniferyl aldehyde. Coniferyl aldehyde + CoA + NADP+ <=> Feruloyl-CoA + NADPH + H+ (R02193, EC 1.2.1.44). Catalysed by cinnamoyl-CoA reductase: 105630319.
12. Coniferyl aldehyde <=> Coniferyl alcohol. Coniferyl alcohol + NADP+ <=> Coniferyl aldehyde + NADPH + H+ (R02593, EC 1.1.1.195). Catalysed by cinnamyl-alcohol dehydrogenase: 105635302, 105636594, 105637089, 105639773, 105645150, 105645558; cinnamyl-alcohol dehydrogenase: 105635658, 105635659, 105637132.
13. From the product of step 11: Coniferyl aldehyde <=> 5-Hydroxyconiferaldehyde. Coniferyl aldehyde + NADPH + H+ + Oxygen <=> 5-Hydroxyconiferaldehyde + NADP+ + H2O (R06572, EC 1.14.13.-). Catalysed by ferulate-5-hydroxylase: 105628450.
14. 5-Hydroxyconiferaldehyde <=> Sinapoyl aldehyde. 5-Hydroxyconiferaldehyde + S-Adenosyl-L-methionine <=> Sinapoyl aldehyde + S-Adenosyl-L-homocysteine (R06576, EC 2.1.1.68). Catalysed by caffeic acid 3-O-methyltransferase / acetylserotonin O-methyltransferase / flavone 3'-O-methyltransferase: 105631282, 105631656, 105632993, 105635946, 105636072, 105639044, 105639046, 105646425, 105646969, 110009243.
15. Sinapoyl aldehyde <=> Sinapyl alcohol. Sinapyl alcohol + NADP+ <=> Sinapoyl aldehyde + NADPH + H+ (R03918, EC 1.1.1.195). Catalysed by cinnamyl-alcohol dehydrogenase: 105635302, 105636594, 105637089, 105639773, 105645150, 105645558; cinnamyl-alcohol dehydrogenase: 105635658, 105635659, 105637132.

[Tocopherol/tocotorienol biosynthesis, homogentisate + phytyl/geranylgeranyl-PP => tocopherol/tocotorienol (module M00112, complete in this genome)]
1. Phytyl diphosphate + Homogentisate <=> 2-Methyl-6-phytylquinol. Phytyl diphosphate + Homogentisate <=> 2-Methyl-6-phytylquinol + Diphosphate + CO2 (R07500, EC 2.5.1.115). Catalysed by homogentisate phytyltransferase / homogentisate geranylgeranyltransferase: HPT1 (105636458), 105638319.
2. 2-Methyl-6-phytylquinol <=> 2,3-Dimethyl-5-phytylquinol. 2-Methyl-6-phytylquinol + S-Adenosyl-L-methionine <=> 2,3-Dimethyl-5-phytylquinol + S-Adenosyl-L-homocysteine (R07501, EC 2.1.1.295). Catalysed by MPBQ/MSBQ methyltransferase: 105632060, APG1 (105649922).
3. 2,3-Dimethyl-5-phytylquinol <=> gamma-Tocopherol (R07502, EC 5.5.1.24). Catalysed by tocopherol cyclase: VTE1 (105638244).
4. gamma-Tocopherol <=> alpha-Tocopherol. S-Adenosyl-L-methionine + gamma-Tocopherol <=> S-Adenosyl-L-homocysteine + alpha-Tocopherol (R07236, EC 2.1.1.95). Catalysed by tocopherol O-methyltransferase: G-TMT (105632484).
5. From the product of step 1: 2-Methyl-6-phytylquinol <=> delta-Tocopherol (R07503, EC 5.5.1.24). Catalysed by tocopherol cyclase: VTE1.
6. delta-Tocopherol <=> beta-Tocopherol. delta-Tocopherol + S-Adenosyl-L-methionine <=> beta-Tocopherol + S-Adenosyl-L-homocysteine (R07504, EC 2.1.1.95). Catalysed by tocopherol O-methyltransferase: G-TMT.
7. From the substrate of step 1: Geranylgeranyl diphosphate + Homogentisate <=> 6-Geranylgeranyl-2-methylbenzene-1,4-diol. Geranylgeranyl diphosphate + Homogentisate <=> Diphosphate + 6-Geranylgeranyl-2-methylbenzene-1,4-diol + CO2 (R10708, EC 2.5.1.116). Catalysed by homogentisate phytyltransferase / homogentisate geranylgeranyltransferase: HPT1, 105638319.
